De Novo Triacylglycerol Biosynthesis TG(14:0/24:1(15Z)/22:5(4Z,7Z,10Z,13Z,16Z)) (SMP0016592, PW017467)

Organism: Homo sapiens
Category: Metabolic

Description:
A triglyceride (TG, triacylglycerol, TAG, or triacylglyceride) is an ester derived from glycerol and three fatty acids. Triglycerides are the main constituents of body fat in humans and other animals, as well as vegetable fat. They are also present in the blood to enable the bidirectional transference of adipose fat and blood glucose from the liver, and are a major component of human skin oils. (Wikipedia) De novo biosynthesis of triglycerides is also known as the phosphatidic acid pathway, and it is mainly associated with the liver and adipose tissue. All membrane-localized enzymes are coloured dark green in the image. First, dihydroxyacetone phosphate (or glycerone phosphate) from glycolysis is used by the cytosolic enzyme glycerol-3-phosphate dehydrogenase [NAD(+)] to synthesize sn-glycerol 3-phosphate. Second, the mitochondrial outer membrane enzyme glycerol-3-phosphate acyltransferase esterifies an acyl-group to the sn-1 position of sn-glycerol 3-phosphate to form 1-acyl-sn-glycerol 3-phosphate (lysophosphatidic acid or LPA). The next three steps are localized to the endoplasmic reticulum membrane. The enzyme 1-acyl-sn-glycerol-3-phosphate acyltransferase converts LPA into phosphatidic acid (1,2-diacyl-sn-glycerol 3-phosphate) by esterifying an acyl-group to the sn-2 position of the glycerol backbone. Next, magnesium-dependent phosphatidate phosphatase catalyzes the conversion of phosphatidic acid into diacylglycerol. Last, the enzyme diacylglycerol O-acyltransferase synthesizes triacylglycerol from diacylglycerol and a fatty acyl-CoA.

Reactions:
1. NADH + Dihydroxyacetone phosphate + Hydrogen Ion => NAD + Glycerol 3-phosphate; enzyme: Glycerol-3-phosphate dehydrogenase [NAD(+)], cytoplasmic (GPD1)
2. Tetradecanoyl-CoA + Glycerol 3-phosphate => Coenzyme A + LPA(14:0/0:0); enzyme: Glycerol-3-phosphate acyltransferase 1, mitochondrial (GPAM)
3. Nervonoyl-CoA + LPA(14:0/0:0) => Coenzyme A + PA(14:0/24:1(15Z)); enzyme: 1-acyl-sn-glycerol-3-phosphate acyltransferase alpha (AGPAT1)
4. PA(14:0/24:1(15Z)) + Water => DG(14:0/24:1(15Z)/0:0) + Phosphate; enzyme: Phosphatidate phosphatase LPIN1 (LPIN1)
5. Osbondoyl-CoA + DG(14:0/24:1(15Z)/0:0) => Coenzyme A + TG(14:0/24:1(15Z)/22:5(4Z,7Z,10Z,13Z,16Z)); enzyme: Diacylglycerol O-acyltransferase 1 (DGAT1)

Linked pathways:
Glycolysis via Dihydroxyacetone phosphate

Proteins:
Glycerol-3-phosphate acyltransferase 1, mitochondrial (GPAM, Q9HCL2); Glycerol-3-phosphate dehydrogenase [NAD(+)], cytoplasmic (GPD1, P21695); 1-acyl-sn-glycerol-3-phosphate acyltransferase alpha (AGPAT1, Q99943); Diacylglycerol O-acyltransferase 1 (DGAT1, O75907); Phosphatidate phosphatase LPIN1 (LPIN1, Q14693)

Metabolites:
Coenzyme A; DG(14:0/24:1(15Z)/0:0); Dihydroxyacetone phosphate; Glycerol 3-phosphate; Hydrogen Ion; LPA(14:0/0:0); NAD; NADH; Nervonoyl-CoA; Osbondoyl-CoA; PA(14:0/24:1(15Z)); Phosphate; TG(14:0/24:1(15Z)/22:5(4Z,7Z,10Z,13Z,16Z)); Tetradecanoyl-CoA; Water

References:
PMID 18238778, PMID 21873652, PMID 16214399, PMID 8944226, PMID 24549054, PMID 7772607, PMID 14702039, PMID 17974005